Glycerophospholipid Metabolism in Escherichia coli (genome 562.28744) (part 1 of 2)
Subsystem of BiGGr 562_28744, a genome-scale metabolic model of Escherichia coli (genome 562.28744). It holds 246 reactions and 26 genes.
The model file names no subsystems; reactions are grouped by the subsystem or pathway that their identifiers have in BiGG, VMH, KEGG or MetaCyc, so a group may be only a fragment of its pathway.

reaction | equation | compartment | EC | gene rule | PMID
Glycerophosphodiester phosphodiesterase (Glycerophosphocholine) | choline alfoscerate + H2O → choline + sn-glycerol 3-phosphate(2-) + hydron | cytosol | 3.1.4.2, 3.1.4.46 | BEBKPJDD_00006 | -
Phosphatidylglycerol synthase (n-C18:0) | CDP-1,2-dioctadecanoylglycerol + sn-glycerol 3-phosphate(2-) → Phosphatidylglycerophosphate (dioctadecanoyl, n-C18:0) + cytidine 5'-monophosphate(2-) + hydron | cytosol | - | BEBKPJDD_01981 | -
Phosphatidylglycerol phosphate phosphatase (n-C18:0) | Phosphatidylglycerophosphate (dioctadecanoyl, n-C18:0) + H2O → Phosphatidylglycerol (dioctadecanoyl, n-C18:0) + phosphate | cytosol | - | BEBKPJDD_03914 or BEBKPJDD_02790 | -
Lysophospholipase L2 (acyltransferase, 2-acyl-glycerophosphoglycerol, n-C18:0) | 2-Acyl-sn-glycero-3-phosphoglycerol (n-C18:0) + Phosphatidylglycerol (dioctadecanoyl, n-C18:0) → Acyl phosphatidylglycerol (n-C18:0) + sn-glycero-3-phosphoglycerol(1-) | cytosol | - | BEBKPJDD_04987 | -
Glycerophosphodiester phosphodiesterase (Glycerophosphoglycerol) | sn-glycero-3-phosphoglycerol(1-) + H2O → sn-glycerol 3-phosphate(2-) + glycerol + hydron | cytosol | 3.1.4.46 | BEBKPJDD_00006 | -
Glycerol-3-phosphate acyltransferase (C14:1) | Cis-tetradec-7-enoyl-[acyl-carrier protein] (n-C14:1) + sn-glycerol 3-phosphate(2-) → 1-tetradec-7-enoyl-sn-glycerol 3-phosphate + Acyl carrier protein | cytosol | - | BEBKPJDD_03068 and BEBKPJDD_04751 | -
1-tetradec-7-enoyl-sn-glycerol 3-phosphate O-acyltransferase (n-C14:1) | 1-tetradec-7-enoyl-sn-glycerol 3-phosphate + Cis-tetradec-7-enoyl-[acyl-carrier protein] (n-C14:1) → Acyl carrier protein + 1,2-ditetradec-7-enoyl-sn-glycerol 3-phosphate | cytosol | - | BEBKPJDD_00438 | -
CDP-diacylglycerol synthetase (n-C14:1) | 1,2-ditetradec-7-enoyl-sn-glycerol 3-phosphate + CTP(4-) + hydron → CDP-1,2-ditetradec-7-enoylglycerol + diphosphate(3-) | cytosol | - | BEBKPJDD_04165 | -
CDP-Diacylglycerol pyrophostatase (n-C14:1) | CDP-1,2-ditetradec-7-enoylglycerol + H2O → 1,2-ditetradec-7-enoyl-sn-glycerol 3-phosphate + cytidine 5'-monophosphate(2-) + 2 hydron | cytosol | - | BEBKPJDD_04889 | -
Phosphatidate phosphatase (n-C14:1) | 1,2-ditetradec-7-enoyl-sn-glycerol 3-phosphate + H2O → 1,2-di-(7Z-tetradecenoyl)-sn-glycerol + phosphate | cytosol | - | BEBKPJDD_02790 | -
Diacylglycerol kinase (n-C14:1) | 1,2-di-(7Z-tetradecenoyl)-sn-glycerol + ATP(4-) → 1,2-ditetradec-7-enoyl-sn-glycerol 3-phosphate + ADP(3-) + hydron | cytosol | - | BEBKPJDD_04750 | -
CDP-diacylglycerol synthetase (n-C16:0) | CTP(4-) + hydron + 1,2-dihexadecanoyl-sn-glycerol-3-phosphate(2-) → CDP-dipalmitoyl-sn-glycerol(2-) + diphosphate(3-) | cytosol | 2.7.7.41 | BEBKPJDD_04165 | -
CDP-Diacylglycerol pyrophostatase (n-C16:0) | CDP-dipalmitoyl-sn-glycerol(2-) + H2O → cytidine 5'-monophosphate(2-) + 2 hydron + 1,2-dihexadecanoyl-sn-glycerol-3-phosphate(2-) | cytosol | 3.6.1.26 | BEBKPJDD_04889 | -
CDP-diacylglycerol synthetase (n-C16:1) | 1,2-dihexadec-9-enoyl-sn-glycerol 3-phosphate + CTP(4-) + hydron → CDP-1,2-dihexadec-9-enoylglycerol + diphosphate(3-) | cytosol | - | BEBKPJDD_04165 | -
CDP-Diacylglycerol pyrophostatase (n-C16:1) | CDP-1,2-dihexadec-9-enoylglycerol + H2O → 1,2-dihexadec-9-enoyl-sn-glycerol 3-phosphate + cytidine 5'-monophosphate(2-) + 2 hydron | cytosol | - | BEBKPJDD_04889 | -
Phosphatidate phosphatase (n-C16:1) | 1,2-dihexadec-9-enoyl-sn-glycerol 3-phosphate + H2O → 1,2-di-palmitoleoyl-2-sn-glycerol + phosphate | cytosol | - | BEBKPJDD_02790 | -
Diacylglycerol kinase (n-C16:1) | 1,2-di-palmitoleoyl-2-sn-glycerol + ATP(4-) → 1,2-dihexadec-9-enoyl-sn-glycerol 3-phosphate + ADP(3-) + hydron | cytosol | - | BEBKPJDD_04750 | -
CDP-diacylglycerol synthetase (n-C18:1) | 1,2-dioctadec-11-enoyl-sn-glycerol 3-phosphate + CTP(4-) + hydron → CDP-1,2-dioctadec-11-enoylglycerol + diphosphate(3-) | cytosol | - | BEBKPJDD_04165 | -
CDP-Diacylglycerol pyrophostatase (n-C18:1) | CDP-1,2-dioctadec-11-enoylglycerol + H2O → 1,2-dioctadec-11-enoyl-sn-glycerol 3-phosphate + cytidine 5'-monophosphate(2-) + 2 hydron | cytosol | - | BEBKPJDD_04889 | -
Phosphatidate phosphatase (n-C18:1) | 1,2-dioctadec-11-enoyl-sn-glycerol 3-phosphate + H2O → 1,2-di-[(11Z)-octadecenoyl]glycerol + phosphate | cytosol | - | BEBKPJDD_02790 | -
Diacylglycerol kinase (n-C18:1) | 1,2-di-[(11Z)-octadecenoyl]glycerol + ATP(4-) → 1,2-dioctadec-11-enoyl-sn-glycerol 3-phosphate + ADP(3-) + hydron | cytosol | - | BEBKPJDD_04750 | -
CDP-diacylglycerol synthetase (n-C14:0) | CTP(4-) + hydron + 1,2-dimyrsitoylphosphatidate(2-) → CDP-1,2-ditetradecanoylglycerol + diphosphate(3-) | cytosol | - | BEBKPJDD_04165 | -
Phosphatidylserine syntase (n-C14:0) | CDP-1,2-ditetradecanoylglycerol + L-serine → Phosphatidylserine (ditetradecanoyl, n-C14:0) + cytidine 5'-monophosphate(2-) + hydron | cytosol | - | BEBKPJDD_01097 | -
Phosphatidylserine decarboxylase (n-C14:0) | Phosphatidylserine (ditetradecanoyl, n-C14:0) + hydron → Phosphatidylethanolamine (ditetradecanoyl, n-C14:0) + CO2 | cytosol | - | BEBKPJDD_04551 | -
CDP-diacylglycerol synthetase (n-C18:0) | 1,2-dioctadecanoyl-sn-glycerol 3-phosphate + CTP(4-) + hydron → CDP-1,2-dioctadecanoylglycerol + diphosphate(3-) | cytosol | - | BEBKPJDD_04165 | -
Phosphatidylserine syntase (n-C18:0) | CDP-1,2-dioctadecanoylglycerol + L-serine → Phosphatidylserine (dioctadecanoyl, n-C18:0) + cytidine 5'-monophosphate(2-) + hydron | cytosol | - | BEBKPJDD_01097 | -
Phosphatidylserine decarboxylase (n-C18:0) | Phosphatidylserine (dioctadecanoyl, n-C18:0) + hydron → CO2 + 1,2-distearoylphosphatidylethanolamine zwitterion | cytosol | - | BEBKPJDD_04551 | -
aldose reductase (acetol) | hydroxyacetone + hydron + NADH(2-) → (R)-propane-1,2-diol + NAD(1-) | cytosol | - | BEBKPJDD_04858 | -
Phosphatidylserine decarboxylase (n-C16:0) | Phosphatidylserine (dihexadecanoyl, n-C16:0) + hydron → CO2 + 1,2-dihexadecanoyl-sn-glycero-3-phosphoethanolamine zwitterion | cytosol | - | BEBKPJDD_04551 | -
Phosphatidylserine decarboxylase (n-C16:1) | Phosphatidylserine (dihexadec-9-enoyl, n-C16:1) + hydron → Phosphatidylethanolamine (dihexadec-9enoyl, n-C16:1) + CO2 | cytosol | - | BEBKPJDD_04551 | -
Cyclopropane fatty acid synthase (Phosphatidylethanolamine, n-C16:0) | Phosphatidylethanolamine (dihexadec-9enoyl, n-C16:1) + 2 (S)-S-adenosyl-L-methionine → Cyclopropane phosphatidylethanolamine (dihexadec-9,10-cyclo-anoyl, n-C16:0 cyclo) + 2 S-adenosyl-L-homocysteine zwitterion + 2 hydron | cytosol | - | BEBKPJDD_02279 | -
Phosphatidylserine decarboxylase (n-C14:1) | Phosphatidylserine (ditetradec-7-enoyl, n-C14:1) + hydron → Phosphatidylethanolamine (ditetradec-7-enoyl, n-C14:1) + CO2 | cytosol | - | BEBKPJDD_04551 | -
Phosphatidylserine decarboxylase (n-C12:0) | Phosphatidylserine (didodecanoyl, n-C12:0) + hydron → Phosphatidylethanolamine (didodecanoyl, n-C12:0) + CO2 | cytosol | - | BEBKPJDD_04551 | -
CDP-diacylglycerol synthetase (n-C12:0) | 1,2-didodecanoyl-sn-glycerol 3-phosphate + CTP(4-) + hydron → CDP-1,2-didodecanoylglycerol + diphosphate(3-) | cytosol | - | BEBKPJDD_02615 | -
Phosphatidylglycerol synthase (n-C12:0) | CDP-1,2-didodecanoylglycerol + sn-glycerol 3-phosphate(2-) → Phosphatidylglycerophosphate (didodecanoyl, n-C12:0) + cytidine 5'-monophosphate(2-) + hydron | cytosol | - | BEBKPJDD_01981 | -
Phosphatidylglycerol phosphate phosphatase (n-C14:0) | Phosphatidylglycerophosphate (didodecanoyl, n-C12:0) + H2O → Phosphatidylglycerol (didodecanoyl, n-C12:0) + phosphate | cytosol | - | BEBKPJDD_03914 or BEBKPJDD_02790 | -
Lysophospholipase L2 (acyltransferase, 2-acyl-glycerophosphoglycerol, n-C12:0) | 2-Acyl-sn-glycero-3-phosphoglycerol (n-C12:0) + Phosphatidylglycerol (didodecanoyl, n-C12:0) → Acyl phosphatidylglycerol (n-C12:0) + sn-glycero-3-phosphoglycerol(1-) | cytosol | - | BEBKPJDD_04987 | -
Lysophospholipase L2 (acyltransferase, 2-acyl-glycerophosphoethanolamine, n-C12:0) | 2-Acyl-sn-glycero-3-phosphoethanolamine (n-C12:0) + Phosphatidylglycerol (didodecanoyl, n-C12:0) → Acyl phosphatidylglycerol (n-C12:0) + glycerophosphatidylethanolamine | cytosol | - | BEBKPJDD_04987 | -
Glycerophosphodiester phosphodiesterase (Glycerophosphoethanolamine) | glycerophosphatidylethanolamine + H2O → ethanolaminium(1+) + sn-glycerol 3-phosphate(2-) + hydron | cytosol | 3.1.4.2, 3.1.4.46 | BEBKPJDD_00006 | -
Glycerol-3-phosphate acyltransferase (C18:1) | Cis-octadec-11-enoyl-[acyl-carrier protein] (n-C18:1) + sn-glycerol 3-phosphate(2-) → 1-octadec-11-enoyl-sn-glycerol 3-phosphate + Acyl carrier protein | cytosol | - | BEBKPJDD_03068 and BEBKPJDD_04751 | -
1-octadec-7-enoyl-sn-glycerol 3-phosphate O-acyltransferase (n-C18:1) | 1-octadec-11-enoyl-sn-glycerol 3-phosphate + Cis-octadec-11-enoyl-[acyl-carrier protein] (n-C18:1) → Acyl carrier protein + 1,2-dioctadec-11-enoyl-sn-glycerol 3-phosphate | cytosol | - | BEBKPJDD_00438 | -
Phosphatidylglycerol synthase (n-C14:1) | CDP-1,2-ditetradec-7-enoylglycerol + sn-glycerol 3-phosphate(2-) → Phosphatidylglycerophosphate (ditetradec-7-enoyl, n-C14:1) + cytidine 5'-monophosphate(2-) + hydron | cytosol | - | BEBKPJDD_01981 | -
Phosphatidylglycerol phosphate phosphatase (n-C14:1) | Phosphatidylglycerophosphate (ditetradec-7-enoyl, n-C14:1) + H2O → Phosphatidylglycerol (ditetradec-7-enoyl, n-C14:1) + phosphate | cytosol | - | BEBKPJDD_03914 or BEBKPJDD_02790 | -
Lysophospholipase L2 (acyltransferase, 2-acyl-glycerophosphoglycerol, n-C14:1) | 2-Acyl-sn-glycero-3-phosphoglycerol (n-C14:1) + Phosphatidylglycerol (ditetradec-7-enoyl, n-C14:1) → Acyl phosphatidylglycerol (n-C14:1) + sn-glycero-3-phosphoglycerol(1-) | cytosol | - | BEBKPJDD_04987 | -
Lysophospholipase L2 (acyltransferase, 2-acyl-glycerophosphoethanolamine, n-C14:1) | 2-Acyl-sn-glycero-3-phosphoethanolamine (n-C14:1) + Phosphatidylglycerol (ditetradec-7-enoyl, n-C14:1) → Acyl phosphatidylglycerol (n-C14:1) + glycerophosphatidylethanolamine | cytosol | - | BEBKPJDD_04987 | -
Phosphatidylserine decarboxylase (n-C18:1) | Phosphatidylserine (dioctadec-11-enoyl, n-C18:1) + hydron → Phosphatidylethanolamine (dioctadec-11-enoyl, n-C18:1) + CO2 | cytosol | - | BEBKPJDD_04551 | -
Cyclopropane fatty acid synthase (Phosphatidylethanolamine, n-C18:0) | Phosphatidylethanolamine (dioctadec-11-enoyl, n-C18:1) + 2 (S)-S-adenosyl-L-methionine → Cyclopropane phosphatidylethanolamine (dioctadec-11,12-cyclo-anoyl, n-C18:0 cyclo) + 2 S-adenosyl-L-homocysteine zwitterion + 2 hydron | cytosol | - | BEBKPJDD_02279 | -
Acyl-(acyl carrier protein):phosphate acyltransferase (C14:0) | Myristoyl-ACP (n-C14:0ACP) + hydron + phosphate → Acyl carrier protein + Tetradecanoyl-phosphate (n-C14:0) | cytosol | - | BEBKPJDD_03068 and BEBKPJDD_03072 | -
Acyl-phosphate:glycerol-3-phosphate acyltransferase (C14:0) | Tetradecanoyl-phosphate (n-C14:0) + sn-glycerol 3-phosphate(2-) → 1-tetradecanoyl-sn-glycerol 3-phosphate + hydron + phosphate | cytosol | - | BEBKPJDD_00401 | -
1-tetradecanoyl-sn-glycerol 3-phosphate O-acyltransferase (n-C14:0) | 1-tetradecanoyl-sn-glycerol 3-phosphate + Myristoyl-ACP (n-C14:0ACP) → Acyl carrier protein + 1,2-dimyrsitoylphosphatidate(2-) | cytosol | - | BEBKPJDD_00438 | -
Phosphatidate phosphatase (n-C14:0) | H2O + 1,2-dimyrsitoylphosphatidate(2-) → 1,2 ditetradecanoylglycerol + phosphate | cytosol | - | BEBKPJDD_02790 | -
diacylglycerol kinase (n-C14:0) | 1,2 ditetradecanoylglycerol + ATP(4-) → ADP(3-) + hydron + 1,2-dimyrsitoylphosphatidate(2-) | cytosol | - | BEBKPJDD_04750 | -
Acyl-(acyl carrier protein):phosphate acyltransferase (C14:1) | Cis-tetradec-7-enoyl-[acyl-carrier protein] (n-C14:1) + hydron + phosphate → Acyl carrier protein + Tetradecanoyl-phosphate (n-C14:1) | cytosol | - | BEBKPJDD_03068 and BEBKPJDD_03072 | -
Acyl-phosphate:glycerol-3-phosphate acyltransferase (C14:1) | Tetradecanoyl-phosphate (n-C14:1) + sn-glycerol 3-phosphate(2-) → 1-tetradec-7-enoyl-sn-glycerol 3-phosphate + hydron + phosphate | cytosol | - | BEBKPJDD_00401 | -
Acyl-(acyl carrier protein):phosphate acyltransferase (C16:1) | Cis-hexadec-9-enoyl-[acyl-carrier protein] (n-C16:1) + hydron + phosphate → Acyl carrier protein + Hexadecanoyl-phosphate (n-C16:1) | cytosol | - | BEBKPJDD_03068 and BEBKPJDD_03072 | -
Acyl-phosphate:glycerol-3-phosphate acyltransferase (C16:1) | Hexadecanoyl-phosphate (n-C16:1) + sn-glycerol 3-phosphate(2-) → 1-hexadec-9-enoyl-sn-glycerol 3-phosphate + hydron + phosphate | cytosol | - | BEBKPJDD_00401 | -
1-hexadec-7-enoyl-sn-glycerol 3-phosphate O-acyltransferase (n-C16:1) | 1-hexadec-9-enoyl-sn-glycerol 3-phosphate + Cis-hexadec-9-enoyl-[acyl-carrier protein] (n-C16:1) → Acyl carrier protein + 1,2-dihexadec-9-enoyl-sn-glycerol 3-phosphate | cytosol | - | BEBKPJDD_00438 | -
Acyl-(acyl carrier protein):phosphate acyltransferase (C18:0) | Octadecanoyl-ACP (n-C18:0ACP) + hydron + phosphate → Acyl carrier protein + Octadecanoyl-phosphate (n-C18:0) | cytosol | - | BEBKPJDD_03068 and BEBKPJDD_03072 | -
Acyl-phosphate:glycerol-3-phosphate acyltransferase (C18:0) | Octadecanoyl-phosphate (n-C18:0) + sn-glycerol 3-phosphate(2-) → 1-stearoyl-sn-glycero-3-phosphate(2-) + hydron + phosphate | cytosol | - | BEBKPJDD_00401 | -
1-octadecanoyl-sn-glycerol 3-phosphate O-acyltransferase (n-C18:0) | 1-stearoyl-sn-glycero-3-phosphate(2-) + Octadecanoyl-ACP (n-C18:0ACP) → Acyl carrier protein + 1,2-dioctadecanoyl-sn-glycerol 3-phosphate | cytosol | - | BEBKPJDD_00438 | -
Phosphatidate phosphatase (n-C18:0) | 1,2-dioctadecanoyl-sn-glycerol 3-phosphate + H2O → 1,2-dioctadecanoyl-sn-glycerol + phosphate | cytosol | - | BEBKPJDD_02790 | -
Diacylglycerol kinase (n-C18:0) | 1,2-dioctadecanoyl-sn-glycerol + ATP(4-) → 1,2-dioctadecanoyl-sn-glycerol 3-phosphate + ADP(3-) + hydron | cytosol | - | BEBKPJDD_04750 | -
Acyl-(acyl carrier protein):phosphate acyltransferase (C12:0) | Dodecanoyl-ACP (n-C12:0ACP) + hydron + phosphate → Acyl carrier protein + Dodecanoly-phosphate (n-C12:0) | cytosol | - | BEBKPJDD_03068 and BEBKPJDD_03072 | -
Acyl-phosphate:glycerol-3-phosphate acyltransferase (C12:0) | Dodecanoly-phosphate (n-C12:0) + sn-glycerol 3-phosphate(2-) → 1-lauroyl-sn-glycerol 3-phosphate(2-) + hydron + phosphate | cytosol | - | BEBKPJDD_00401 | -
1-tetradecanoyl-sn-glycerol 3-phosphate O-acyltransferase (n-C12:0) | 1-lauroyl-sn-glycerol 3-phosphate(2-) + Dodecanoyl-ACP (n-C12:0ACP) → Acyl carrier protein + 1,2-didodecanoyl-sn-glycerol 3-phosphate | cytosol | - | BEBKPJDD_00438 | -
Phosphatidate phosphatase (n-C12:0) | 1,2-didodecanoyl-sn-glycerol 3-phosphate + H2O → 1,2-dilauroyl-sn-glycerol + phosphate | cytosol | - | BEBKPJDD_02790 | -
Diacylglycerol kinase (n-C12:0) | 1,2-dilauroyl-sn-glycerol + ATP(4-) → 1,2-didodecanoyl-sn-glycerol 3-phosphate + ADP(3-) + hydron | cytosol | - | BEBKPJDD_03207 | -
Acyl-(acyl carrier protein):phosphate acyltransferase (C16:0) | Palmitoyl-ACP (n-C16:0ACP) + hydron + phosphate → Acyl carrier protein + Hexadecanoyl-phosphate (n-C16:0) | cytosol | - | BEBKPJDD_03068 and BEBKPJDD_03072 | -
Acylphosphatase (C16:0) | Hexadecanoyl-phosphate (n-C16:0) + H2O → 2 hydron + hexadecanoate + phosphate | cytosol | - | BEBKPJDD_03313 | -
Acyl-(acyl carrier protein):phosphate acyltransferase (C18:1) | Cis-octadec-11-enoyl-[acyl-carrier protein] (n-C18:1) + hydron + phosphate → Acyl carrier protein + Octadecanoyl-phosphate (n-C18:1) | cytosol | - | BEBKPJDD_03068 and BEBKPJDD_03072 | -
Acyl-phosphate:glycerol-3-phosphate acyltransferase (C18:1) | Octadecanoyl-phosphate (n-C18:1) + sn-glycerol 3-phosphate(2-) → 1-octadec-11-enoyl-sn-glycerol 3-phosphate + hydron + phosphate | cytosol | - | BEBKPJDD_00401 | -
Acylphosphatase (C18:1) | Octadecanoyl-phosphate (n-C18:1) + H2O → 2 hydron + oleate + phosphate | cytosol | - | BEBKPJDD_03313 | -
2-acyl-glycerophospho-glycerol acyltransferase (n-C18:1) | 2-Acyl-sn-glycero-3-phosphoglycerol (n-C18:1) + ATP(4-) + oleate → Phosphatidylglycerol (dioctadec-11-enoyl, n-C18:1) + adenosine 5'-monophosphate(2-) + diphosphate(3-) | cytosol | - | BEBKPJDD_00717 | -
Lysophospholipase L2 (acyltransferase, 2-acyl-glycerophosphoglycerol, n-C18:1) | 2-Acyl-sn-glycero-3-phosphoglycerol (n-C18:1) + Phosphatidylglycerol (dioctadec-11-enoyl, n-C18:1) → Acyl phosphatidylglycerol (n-C18:1) + sn-glycero-3-phosphoglycerol(1-) | cytosol | - | BEBKPJDD_04987 | -
Lysophospholipase L2 (acyltransferase, 2-acyl-glycerophosphoethanolamine, n-C18:1) | 2-Acyl-sn-glycero-3-phosphoethanolamine (n-C18:1) + Phosphatidylglycerol (dioctadec-11-enoyl, n-C18:1) → Acyl phosphatidylglycerol (n-C18:1) + glycerophosphatidylethanolamine | cytosol | - | BEBKPJDD_04987 | -
Cyclopropane fatty acid synthase (Phosphatidylglycerol, n-C18:0) | Phosphatidylglycerol (dioctadec-11-enoyl, n-C18:1) + 2 (S)-S-adenosyl-L-methionine → Cyclopropane phosphatidylglycerol (dioctadec-11,12-cyclo-anoyl, n-C18:0 cyclo) + 2 S-adenosyl-L-homocysteine zwitterion + 2 hydron | cytosol | - | BEBKPJDD_02279 | -
2-acyl-glycerophospho-ethanolamine acyltransferase (n-C18:1) | 2-Acyl-sn-glycero-3-phosphoethanolamine (n-C18:1) + ATP(4-) + oleate → Phosphatidylethanolamine (dioctadec-11-enoyl, n-C18:1) + adenosine 5'-monophosphate(2-) + diphosphate(3-) | cytosol | - | BEBKPJDD_00717 | -
2-acyl-glycerophospho-ethanolamine acyltransferase (n-C16:0) | 2-hexadecanoyl-sn-glycero-3-phosphoethanolamine zwitterion + ATP(4-) + hexadecanoate → adenosine 5'-monophosphate(2-) + 1,2-dihexadecanoyl-sn-glycero-3-phosphoethanolamine zwitterion + diphosphate(3-) | cytosol | 2.3.1.40 | BEBKPJDD_00717 | -
2-acyl-glycerophospho-glycerol acyltransferase (n-C16:0) | 2-Acyl-sn-glycero-3-phosphoglycerol (n-C16:0) + ATP(4-) + hexadecanoate → Phosphatidylglycerol (dihexadecanoyl, n-C16:0) + adenosine 5'-monophosphate(2-) + diphosphate(3-) | cytosol | - | BEBKPJDD_00717 | -
Lysophospholipase L2 (acyltransferase, 2-acyl-glycerophosphoglycerol, n-C16:0) | 2-Acyl-sn-glycero-3-phosphoglycerol (n-C16:0) + Phosphatidylglycerol (dihexadecanoyl, n-C16:0) → Acyl phosphatidylglycerol (n-C16:0) + sn-glycero-3-phosphoglycerol(1-) | cytosol | - | BEBKPJDD_04987 | -
Lysophospholipase L2 (acyltransferase, 2-acyl-glycerophosphoethanolamine, n-C16:0) | 2-hexadecanoyl-sn-glycero-3-phosphoethanolamine zwitterion + Phosphatidylglycerol (dihexadecanoyl, n-C16:0) → Acyl phosphatidylglycerol (n-C16:0) + glycerophosphatidylethanolamine | cytosol | - | BEBKPJDD_04987 | -
Acyl-phosphate:glycerol-3-phosphate acyltransferase (C16:0) | Hexadecanoyl-phosphate (n-C16:0) + sn-glycerol 3-phosphate(2-) → 1-palmitoyl-sn-glycerol 3-phosphate(2-) + hydron + phosphate | cytosol | - | BEBKPJDD_00401 | -
1-hexadecanoyl-sn-glycerol 3-phosphate O-acyltransferase (n-C16:0) | 1-palmitoyl-sn-glycerol 3-phosphate(2-) + Palmitoyl-ACP (n-C16:0ACP) → Acyl carrier protein + 1,2-dihexadecanoyl-sn-glycerol-3-phosphate(2-) | cytosol | - | BEBKPJDD_00438 | -
Phosphatidate phosphatase (n-C16:0) | H2O + 1,2-dihexadecanoyl-sn-glycerol-3-phosphate(2-) → 1,2-dipalmitoyl-sn-glycerol + phosphate | cytosol | 3.1.3.4 | BEBKPJDD_02790 | -
diacylglycerol kinase (n-C16:0) | 1,2-dipalmitoyl-sn-glycerol + ATP(4-) → ADP(3-) + hydron + 1,2-dihexadecanoyl-sn-glycerol-3-phosphate(2-) | cytosol | 2.7.1.107 | BEBKPJDD_04750 | -
Acylphosphatase (C12:0) | Dodecanoly-phosphate (n-C12:0) + H2O → dodecanoate + 2 hydron + phosphate | cytosol | - | BEBKPJDD_03313 | -
2-acyl-glycerophospho-ethanolamine acyltransferase (n-C12:0) | 2-Acyl-sn-glycero-3-phosphoethanolamine (n-C12:0) + ATP(4-) + dodecanoate → Phosphatidylethanolamine (didodecanoyl, n-C12:0) + adenosine 5'-monophosphate(2-) + diphosphate(3-) | cytosol | - | BEBKPJDD_00717 | -
2-acyl-glycerophospho-glycerol acyltransferase (n-C12:0) | 2-Acyl-sn-glycero-3-phosphoglycerol (n-C12:0) + ATP(4-) + dodecanoate → Phosphatidylglycerol (didodecanoyl, n-C12:0) + adenosine 5'-monophosphate(2-) + diphosphate(3-) | cytosol | - | BEBKPJDD_00717 | -
Acylphosphatase (C18:0) | Octadecanoyl-phosphate (n-C18:0) + H2O → 2 hydron + octadecanoate + phosphate | cytosol | - | BEBKPJDD_03313 | -
2-acyl-glycerophospho-glycerol acyltransferase (n-C18:0) | 2-Acyl-sn-glycero-3-phosphoglycerol (n-C18:0) + ATP(4-) + octadecanoate → Phosphatidylglycerol (dioctadecanoyl, n-C18:0) + adenosine 5'-monophosphate(2-) + diphosphate(3-) | cytosol | - | BEBKPJDD_00717 | -
Lysophospholipase L2 (acyltransferase, 2-acyl-glycerophosphoethanolamine, n-C18:0) | 2-octadecanoyl-sn-glycero-3-phosphoethanolamine + Phosphatidylglycerol (dioctadecanoyl, n-C18:0) → Acyl phosphatidylglycerol (n-C18:0) + glycerophosphatidylethanolamine | cytosol | - | BEBKPJDD_04987 | -
2-acyl-glycerophospho-ethanolamine acyltransferase (n-C18:0) | 2-octadecanoyl-sn-glycero-3-phosphoethanolamine + ATP(4-) + octadecanoate → adenosine 5'-monophosphate(2-) + 1,2-distearoylphosphatidylethanolamine zwitterion + diphosphate(3-) | cytosol | 2.3.1.40 | BEBKPJDD_00717 | -
Acylphosphatase (C16:1) | Hexadecanoyl-phosphate (n-C16:1) + H2O → 2 hydron + palmitoleate + phosphate | cytosol | - | BEBKPJDD_03313 | -
2-acyl-glycerophospho-ethanolamine acyltransferase (n-C16:1) | 2-Acyl-sn-glycero-3-phosphoethanolamine (n-C16:1) + ATP(4-) + palmitoleate → Phosphatidylethanolamine (dihexadec-9enoyl, n-C16:1) + adenosine 5'-monophosphate(2-) + diphosphate(3-) | cytosol | - | BEBKPJDD_00717 | -
2-acyl-glycerophospho-glycerol acyltransferase (n-C16:1) | 2-Acyl-sn-glycero-3-phosphoglycerol (n-C16:1) + ATP(4-) + palmitoleate → Phosphatidylglycerol (dihexadec-9-enoyl, n-C16:1) + adenosine 5'-monophosphate(2-) + diphosphate(3-) | cytosol | - | BEBKPJDD_00717 | -
Lysophospholipase L2 (acyltransferase, 2-acyl-glycerophosphoglycerol, n-C16:1) | 2-Acyl-sn-glycero-3-phosphoglycerol (n-C16:1) + Phosphatidylglycerol (dihexadec-9-enoyl, n-C16:1) → Acyl phosphatidylglycerol (n-C16:1) + sn-glycero-3-phosphoglycerol(1-) | cytosol | - | BEBKPJDD_04987 | -
Cyclopropane fatty acid synthase (Phosphatidylglycerol, n-C16:0) | Phosphatidylglycerol (dihexadec-9-enoyl, n-C16:1) + 2 (S)-S-adenosyl-L-methionine → Cyclopropane phosphatidylglycerol (dihexadec-9,10-cyclo-anoyl, n-C16:0 cyclo) + 2 S-adenosyl-L-homocysteine zwitterion + 2 hydron | cytosol | - | BEBKPJDD_02279 | -
Lysophospholipase L2 (acyltransferase, 2-acyl-glycerophosphoethanolamine, n-C16:1) | 2-Acyl-sn-glycero-3-phosphoethanolamine (n-C16:1) + Phosphatidylglycerol (dihexadec-9-enoyl, n-C16:1) → Acyl phosphatidylglycerol (n-C16:1) + glycerophosphatidylethanolamine | cytosol | - | BEBKPJDD_04987 | -
Acylphosphatase (C14:1) | Tetradecanoyl-phosphate (n-C14:1) + H2O → 2 hydron + phosphate + myristoleate | cytosol | - | BEBKPJDD_03313 | -
2-acyl-glycerophospho-ethanolamine acyltransferase (n-C14:1) | 2-Acyl-sn-glycero-3-phosphoethanolamine (n-C14:1) + ATP(4-) + myristoleate → Phosphatidylethanolamine (ditetradec-7-enoyl, n-C14:1) + adenosine 5'-monophosphate(2-) + diphosphate(3-) | cytosol | - | BEBKPJDD_00717 | -
2-acyl-glycerophospho-glycerol acyltransferase (n-C14:1) | 2-Acyl-sn-glycero-3-phosphoglycerol (n-C14:1) + ATP(4-) + myristoleate → Phosphatidylglycerol (ditetradec-7-enoyl, n-C14:1) + adenosine 5'-monophosphate(2-) + diphosphate(3-) | cytosol | - | BEBKPJDD_00717 | -
Acylphosphatase (C14:0) | Tetradecanoyl-phosphate (n-C14:0) + H2O → 2 hydron + phosphate + tetradecanoate | cytosol | - | BEBKPJDD_03313 | -
2-acyl-glycerophospho-ethanolamine acyltransferase (n-C14:0) | PE(0:0/14:0) + ATP(4-) + tetradecanoate → Phosphatidylethanolamine (ditetradecanoyl, n-C14:0) + adenosine 5'-monophosphate(2-) + diphosphate(3-) | cytosol | - | BEBKPJDD_00717 | -
2-acyl-glycerophospho-glycerol acyltransferase (n-C14:0) | 2-Acyl-sn-glycero-3-phosphoglycerol (n-C14:0) + ATP(4-) + tetradecanoate → Phosphatidylglycerol (ditetradecanoyl, n-C14:0) + adenosine 5'-monophosphate(2-) + diphosphate(3-) | cytosol | - | BEBKPJDD_00717 | -
Lysophospholipase L2 (acyltransferase, 2-acyl-glycerophosphoglycerol, n-C14:0) | 2-Acyl-sn-glycero-3-phosphoglycerol (n-C14:0) + Phosphatidylglycerol (ditetradecanoyl, n-C14:0) → Acyl phosphatidylglycerol (n-C14:0) + sn-glycero-3-phosphoglycerol(1-) | cytosol | - | BEBKPJDD_04987 | -
Lysophospholipase L2 (acyltransferase, 2-acyl-glycerophosphoethanolamine, n-C14:0) | PE(0:0/14:0) + Phosphatidylglycerol (ditetradecanoyl, n-C14:0) → Acyl phosphatidylglycerol (n-C14:0) + glycerophosphatidylethanolamine | cytosol | - | BEBKPJDD_04987 | -
Glycerol-3-phosphate acyltransferase (C14:0) | Myristoyl-ACP (n-C14:0ACP) + sn-glycerol 3-phosphate(2-) → 1-tetradecanoyl-sn-glycerol 3-phosphate + Acyl carrier protein | cytosol | - | BEBKPJDD_03068 and BEBKPJDD_04751 | -
Glycerol-3-phosphate acyltransferase (C16:0) | Palmitoyl-ACP (n-C16:0ACP) + sn-glycerol 3-phosphate(2-) → 1-palmitoyl-sn-glycerol 3-phosphate(2-) + Acyl carrier protein | cytosol | - | BEBKPJDD_03068 and BEBKPJDD_04751 | -
Glycerol-3-phosphate acyltransferase (C16:1) | Cis-hexadec-9-enoyl-[acyl-carrier protein] (n-C16:1) + sn-glycerol 3-phosphate(2-) → 1-hexadec-9-enoyl-sn-glycerol 3-phosphate + Acyl carrier protein | cytosol | - | BEBKPJDD_03068 and BEBKPJDD_04751 | -
Phosphatidylglycerol synthase (n-C16:0) | CDP-dipalmitoyl-sn-glycerol(2-) + sn-glycerol 3-phosphate(2-) → Phosphatidylglycerophosphate (dihexadecanoyl, n-C16:0) + cytidine 5'-monophosphate(2-) + hydron | cytosol | - | BEBKPJDD_01981 | -
Phosphatidylglycerol phosphate phosphatase (n-C16:0) | Phosphatidylglycerophosphate (dihexadecanoyl, n-C16:0) + H2O → Phosphatidylglycerol (dihexadecanoyl, n-C16:0) + phosphate | cytosol | - | BEBKPJDD_03914 or BEBKPJDD_02790 | -
Phosphatidylglycerol synthase (n-C16:1) | CDP-1,2-dihexadec-9-enoylglycerol + sn-glycerol 3-phosphate(2-) → Phosphatidylglycerophosphate (dihexadec-9-enoyl, n-C16:1) + cytidine 5'-monophosphate(2-) + hydron | cytosol | - | BEBKPJDD_01981 | -
Phosphatidylglycerol phosphate phosphatase (n-C16:1) | Phosphatidylglycerophosphate (dihexadec-9-enoyl, n-C16:1) + H2O → Phosphatidylglycerol (dihexadec-9-enoyl, n-C16:1) + phosphate | cytosol | - | BEBKPJDD_03914 or BEBKPJDD_02790 | -
Phosphatidylglycerol synthase (n-C14:0) | CDP-1,2-ditetradecanoylglycerol + sn-glycerol 3-phosphate(2-) → Phosphatidylglycerophosphate (ditetradecanoyl, n-C14:0) + cytidine 5'-monophosphate(2-) + hydron | cytosol | - | BEBKPJDD_01981 | -
Phosphatidylglycerol phosphate phosphatase (n-C14:0) | Phosphatidylglycerophosphate (ditetradecanoyl, n-C14:0) + H2O → Phosphatidylglycerol (ditetradecanoyl, n-C14:0) + phosphate | cytosol | - | BEBKPJDD_03914 or BEBKPJDD_02790 | -
Phosphatidylglycerol synthase (n-C18:1) | CDP-1,2-dioctadec-11-enoylglycerol + sn-glycerol 3-phosphate(2-) → Phosphatidylglycerophosphate (dioctadec-11-enoyl, n-C18:1) + cytidine 5'-monophosphate(2-) + hydron | cytosol | - | BEBKPJDD_01981 | -
Phosphatidylglycerol phosphate phosphatase (n-C18:1) | Phosphatidylglycerophosphate (dioctadec-11-enoyl, n-C18:1) + H2O → Phosphatidylglycerol (dioctadec-11-enoyl, n-C18:1) + phosphate | cytosol | - | BEBKPJDD_02790 or BEBKPJDD_03914 | -
Glycerol-3-phosphate acyltransferase (C18:0) | Octadecanoyl-ACP (n-C18:0ACP) + sn-glycerol 3-phosphate(2-) → 1-stearoyl-sn-glycero-3-phosphate(2-) + Acyl carrier protein | cytosol | - | BEBKPJDD_03068 and BEBKPJDD_04751 | -
Glycerol-3-phosphate acyltransferase (C12:0) | Dodecanoyl-ACP (n-C12:0ACP) + sn-glycerol 3-phosphate(2-) → 1-lauroyl-sn-glycerol 3-phosphate(2-) + Acyl carrier protein | cytosol | - | BEBKPJDD_03068 and BEBKPJDD_04751 | -
CDP-Diacylglycerol pyrophostatase (n-C12:0) | CDP-1,2-didodecanoylglycerol + H2O → 1,2-didodecanoyl-sn-glycerol 3-phosphate + cytidine 5'-monophosphate(2-) + 2 hydron | cytosol | - | BEBKPJDD_04889 | -